genericHuman (SysBioChalmers/LiverCellMetabolismSimulation): Ether lipid metabolism
Organism: Homo sapiens
15 reactions and 48 genes.

1. HMR_0703, EC 1.2.1.2
   2 H+ + 2 NADPH + palmitoyl-CoA → CoA + hexadecanol + 2 NADP+  (compartment p)
   Genes: FAR2 or FAR1

2. HMR_0706, EC 2.3.1.42
   1-palmitoyl-dihydroxyacetone-phosphate + hexadecanol → GO3P + palmitate  (compartment p)
   Genes: GNPAT

3. HMR_0705, EC 2.3.1.42
   DHAP + palmitoyl-CoA → 1-palmitoyl-dihydroxyacetone-phosphate + CoA  (compartment p)
   Genes: GNPAT

4. HMR_0708, EC 2.3.1.42
   GO3P + H+ + NADPH → 1-hexadecylglycerol-3-phosphate + NADP+  (cytosol)
   Genes: GNPAT

5. HMR_7598, EC 3.1.3.4
   2-acyl-1-alkyl-sn-glycero-3-phosphate + H2O → 1-alkyl-2-acylglycerol + Pi  (cytosol)
   Genes: PLPP1 or LPIN2 or PLPPR2 or PLPPR4 or PLPPR3 or LPIN3 or LPIN1 or PLPP2 or PLPP5 or PLPP3 or PLPP4

6. HMR_7600, EC 2.7.8.2
   1-alkyl-2-acylglycerol + CDP-choline → 1-radyl-2-acyl-sn-glycero-3-phosphocholine + CMP  (cytosol)
   Genes: CHPT1 or CEPT1

7. HMR_7615, EC 3.1.1.4
   1-radyl-2-acyl-sn-glycero-3-phosphocholine + H2O → 1-organyl-2-lyso-sn-glycero-3-phosphocholine + fatty acid-LD-TG2 pool  (cytosol)
   Genes: PLA2G10 or PLA2G3 or PLA2G4C or PLA2G4A or PLA2G2D or PLA2G12A or PLA2G5 or PLA2G12B or PLA2G2F or PLA2G4D or PLB1 or PLA2G4F or JMJD7-PLA2G4B or PLA2G1B or PLAAT3 or PLA2G6 or PLA2G2C or PLA2G4E or PLA2G2A or PLA2G2E or PLA2G4B

8. HMR_7614, EC 2.3.1.23
   1-organyl-2-lyso-sn-glycero-3-phosphocholine + acyl-CoA-LD-TG2 pool → 1-radyl-2-acyl-sn-glycero-3-phosphocholine + CoA  (cytosol)
   Genes: LPCAT2 or LPCAT3 or LPCAT1 or LPCAT4

9. HMR_7604, EC 2.7.8.1
   1-alkenyl-2-acylglycerol + CDP-ethanolamine ⇌ CMP + O-1-alk-1-enyl-2-acyl-sn-glycero-3-phosphoethanolamine  (cytosol)
   Genes: CEPT1 or SELENOI

10. HMR_7603, EC 3.1.1.4
   H2O + O-1-alk-1-enyl-2-acyl-sn-glycero-3-phosphoethanolamine → 1-(1-alkenyl)-sn-glycero-3-phosphoethanolamine + fatty acid-LD-TG2 pool  (cytosol)
   Genes: PLA2G10 or PLA2G3 or PLA2G4C or PLA2G4A or PLA2G2D or PLA2G12A or PLA2G5 or PLA2G12B or PLA2G2F or PLA2G4D or PLB1 or PLA2G4F or JMJD7-PLA2G4B or PLA2G1B or PLAAT3 or PLA2G6 or PLA2G2C or PLA2G4E or PLA2G2A or PLA2G2E or PLA2G4B

11. HMR_7602, EC 2.3.1.23
   1-(1-alkenyl)-sn-glycero-3-phosphoethanolamine + acyl-CoA-LD-TG2 pool → CoA + O-1-alk-1-enyl-2-acyl-sn-glycero-3-phosphoethanolamine  (cytosol)
   Genes: LPCAT2 or LPCAT3 or LPCAT1 or LPCAT4

12. HMR_7605, EC 3.1.4.4
   H2O + O-1-alk-1-enyl-2-acyl-sn-glycero-3-phosphoethanolamine → 2-acyl-1-(1-alkenyl)-sn-glycero-3-phosphate + ethanolamine  (cytosol)
   Genes: PLD1 or PLD3 or PLD2 or PLD4

13. HMR_7606, EC 3.1.4.38
   1-(1-alkenyl)-sn-glycero-3-phosphoethanolamine + H2O → 1-(1-alkenyl)-sn-glycerol + ethanolamine-phosphate  (cytosol)
   Genes: ENPP6

14. HMR_7607, EC 3.1.4.39
   1-(1-alkenyl)-sn-glycero-3-phosphoethanolamine + H2O → 1-(1-alkenyl)-sn-glycero-3-phosphate + ethanolamine  (cytosol)
   Genes: ENPP2

15. HMR_7610, EC 2.7.8.2
   1-alkyl-2-acetyl-sn-glycerol + CDP-choline ⇌ 2-acetyl-1-alkyl-sn-glycero-3-phosphocholine + CMP  (cytosol)
   Genes: CHPT1 or CEPT1

Genes: FAR2, FAR1, GNPAT, PLPP1, LPIN2, PLPPR2, PLPPR4, PLPPR3, LPIN3, LPIN1, PLPP2, PLPP5, PLPP3, PLPP4, CHPT1, CEPT1, LPCAT2, LPCAT3, LPCAT1, LPCAT4, PLA2G10, PLA2G3, PLA2G4C, PLA2G4A, PLA2G2D, PLA2G12A, PLA2G5, PLA2G12B, PLA2G2F, PLA2G4D, PLB1, PLA2G4F, JMJD7-PLA2G4B, PLA2G1B, PLAAT3, PLA2G6, PLA2G2C, PLA2G4E, PLA2G2A, PLA2G2E, PLA2G4B, SELENOI, PLD1, PLD3, PLD2, PLD4, ENPP6, ENPP2